One subsystem of Path2Models BMID000000141285, a genome-scale metabolic model of Escherichia coli O9:H4 (strain HS): 4 reactions and 7 genes.
The model assigns no subsystems; reactions are grouped by the KEGG pathway of their KEGG reaction, so a group may be only a fragment of its pathway. Arrows are two-way because the pipeline did not curate directions.

1. R08034, EC 1.12.7.2, 1.12.99.6, 1.2.7.1, 1.2.7.4, 1.2.99.2, 2.1.1.245
   2,4-Diamino-6-nitrotoluene <-> 2,4-Diamino-6-hydroxylaminotoluene  (intracellular)
   Genes: EcHS_A1080 or EcHS_A1081 or EcHS_A3174 or EcHS_A3177

2. R08042, EC 1.-.-.-
   H2O + 2-hydroxylamino-4,6-dinitrotoluene + 2 NAD(+) <-> 2 H(+) + 2 NADH(2-) + 2,4,6-trinitrotoluene  (intracellular)
   Genes: EcHS_A0625 or EcHS_A0954 or EcHS_A1727

3. R08017, EC 1.-.-.-
   2 H(+) + 2 NADH(2-) + 2,4,6-trinitrotoluene <-> 4-hydroxylamino-2,6-dinitrotoluene + H2O + 2 NAD(+)  (intracellular)
   Genes: EcHS_A0625 or EcHS_A0954 or EcHS_A1727

4. R08014, EC 1.-.-.-, 1.7.1.-
   2 H(+) + 2,4,6-trinitrotoluene + 2 NADPH <-> 4-hydroxylamino-2,6-dinitrotoluene + H2O + 2 NADP(+)  (intracellular)
   Genes: EcHS_A0625 or EcHS_A0954 or EcHS_A1727

Genes: EcHS_A1080, EcHS_A1081, EcHS_A3174, EcHS_A3177, EcHS_A0625, EcHS_A0954, EcHS_A1727

Subsystem: Nitrotoluene degradation